Transport, periplasmatic in Escherichia coli 2862600 (part 6 of 6)
Subsystem of AGORA2 Escherichia coli 2862600, a genome-scale metabolic model of Escherichia coli 2862600, version 2.01. It holds 1162 reactions.

979. SCH 57871 Glucuronide diffusion extracellular to periplasm (SCH_57871_GLCtex)
   SCH 57871 Glucuronide [extracellular space] <=> SCH 57871 Glucuronide [periplasm]

980. Glucuronate transport in via proton symport SCH 57871 Glucuronide, periplasmatic (SCH_57871_GLCt2pp)
   H+ [periplasm] + SCH 57871 Glucuronide [periplasm] => H+ [cytosol] + SCH 57871 Glucuronide [cytosol]

981. beta-glucuronidase reaction product export SCH 57871, periplasmatic (SCH_57871tepp)
   SCH 57871 [cytosol] => SCH 57871 [periplasm]

982. SCH 57871 diffusion extracellular to periplasm (SCH_57871tex)
   SCH 57871 [extracellular space] <=> SCH 57871 [periplasm]

983. selenite diffusion extracellular to periplasm (SELNItex)
   selenite [extracellular space] <=> selenite [periplasm]

984. selenate diffusion extracellular to periplasm (SELtex)
   selenate [extracellular space] <=> selenate [periplasm]

985. D-serine diffusion extracellular to periplasm (SER_Dtex)
   D-serine [extracellular space] <=> D-serine [periplasm]

986. d_Serine transport via proton symport, periplasmatic (DSERt2rpp)
   H+ [periplasm] + D-serine [periplasm] <=> H+ [cytosol] + D-serine [cytosol]

987. L-serine diffusion extracellular to periplasm (SER_Ltex)
   L-serine [extracellular space] <=> L-serine [periplasm]

988. Major Facilitator (Mfs) Tcdb:2.A.18.8.1, periplasmatic (r2471pp)
   H+ [periplasm] + L-serine [periplasm] => H+ [cytosol] + L-serine [cytosol]

989. Major Facilitator (Mfs) Tcdb:2.A.1.44.1, periplasmatic (r2526pp)
   L-serine [periplasm] <=> L-serine [cytosol]

990. Nw 1689 Acyl Glucuronide diffusion extracellular to periplasm (SFND_1689_GLCtex)
   Nw 1689 Acyl Glucuronide [extracellular space] <=> Nw 1689 Acyl Glucuronide [periplasm]

991. Glucuronate transport in via proton symport Nw 1689 Acyl Glucuronide, periplasmatic (SFND_1689_GLCt2pp)
   H+ [periplasm] + Nw 1689 Acyl Glucuronide [periplasm] => H+ [cytosol] + Nw 1689 Acyl Glucuronide [cytosol]

992. beta-glucuronidase reaction product export Nw 1689 (N-Dealkylated Safinamide), periplasmatic (SFND_1689tepp)
   Nw 1689 (N-Dealkylated Safinamide) [cytosol] => Nw 1689 (N-Dealkylated Safinamide) [periplasm]

993. Nw 1689 (N-Dealkylated Safinamide) diffusion extracellular to periplasm (SFND_1689tex)
   Nw 1689 (N-Dealkylated Safinamide) [extracellular space] <=> Nw 1689 (N-Dealkylated Safinamide) [periplasm]

994. Sulfathiazole Glucuronide diffusion extracellular to periplasm (SFTZ_GLCtex)
   Sulfathiazole Glucuronide [extracellular space] <=> Sulfathiazole Glucuronide [periplasm]

995. Glucuronate transport in via proton symport Sulfathiazole Glucuronide, periplasmatic (SFTZ_GLCt2pp)
   H+ [periplasm] + Sulfathiazole Glucuronide [periplasm] => H+ [cytosol] + Sulfathiazole Glucuronide [cytosol]

996. beta-glucuronidase reaction product export Sulfathiazole, periplasmatic (SFTZtepp)
   Sulfathiazole [cytosol] => Sulfathiazole [periplasm]

997. Sulfathiazole diffusion extracellular to periplasm (SFTZtex)
   Sulfathiazole [extracellular space] <=> Sulfathiazole [periplasm]

998. Siroheme diffusion extracellular to periplasm (SHEMEtex)
   Siroheme [extracellular space] <=> Siroheme [periplasm]

999. Siroheme transport via ABC system, periplasmatic (SHEMEabcpp)
   ATP [cytosol] + H2O [cytosol] + Siroheme [periplasm] => ADP [cytosol] + H+ [cytosol] + phosphate [cytosol] + Siroheme [cytosol]

1000. simvastatin-acyl-glucuronide diffusion extracellular to periplasm (SIMVGLUCtex)
   simvastatin-acyl-glucuronide [extracellular space] <=> simvastatin-acyl-glucuronide [periplasm]

1001. Glucuronate transport in via proton symport simvastatin-acyl-glucuronide, periplasmatic (SIMVGLUCt2pp)
   H+ [periplasm] + simvastatin-acyl-glucuronide [periplasm] => H+ [cytosol] + simvastatin-acyl-glucuronide [cytosol]

1002. 2-Sulfamoylacetylphenol Glucuronide diffusion extracellular to periplasm (SMAP_GLCtex)
   2-Sulfamoylacetylphenol Glucuronide [extracellular space] <=> 2-Sulfamoylacetylphenol Glucuronide [periplasm]

1003. Glucuronate transport in via proton symport 2-Sulfamoylacetylphenol Glucuronide, periplasmatic (SMAP_GLCt2pp)
   H+ [periplasm] + 2-Sulfamoylacetylphenol Glucuronide [periplasm] => H+ [cytosol] + 2-Sulfamoylacetylphenol Glucuronide [cytosol]

1004. beta-glucuronidase reaction product export 2-Sulfamoylacetylphenol, periplasmatic (SMAPtepp)
   2-Sulfamoylacetylphenol [cytosol] => 2-Sulfamoylacetylphenol [periplasm]

1005. 2-Sulfamoylacetylphenol diffusion extracellular to periplasm (SMAPtex)
   2-Sulfamoylacetylphenol [extracellular space] <=> 2-Sulfamoylacetylphenol [periplasm]

1006. beta-glucuronidase reaction product export simvastatin dihydroxy acid form, periplasmatic (SMVACIDtepp)
   simvastatin dihydroxy acid form [cytosol] => simvastatin dihydroxy acid form [periplasm]

1007. simvastatin dihydroxy acid form diffusion extracellular to periplasm (SMVACIDtex)
   simvastatin dihydroxy acid form [extracellular space] <=> simvastatin dihydroxy acid form [periplasm]

1008. SN38 glucuronide diffusion extracellular to periplasm (SN38Gtex)
   SN38 glucuronide [extracellular space] <=> SN38 glucuronide [periplasm]

1009. Glucuronate transport in via proton symport SN38 glucuronide, periplasmatic (SN38Gt2pp)
   H+ [periplasm] + SN38 glucuronide [periplasm] => H+ [cytosol] + SN38 glucuronide [cytosol]

1010. beta-glucuronidase reaction product export SN-38 (active metabolite of irinotecan), periplasmatic (SN38tepp)
   SN-38 [cytosol] => SN-38 [periplasm]

1011. SN-38 diffusion extracellular to periplasm (SN38tex)
   SN-38 [extracellular space] <=> SN-38 [periplasm]

1012. sulfate diffusion extracellular to periplasm (SO4tex)
   sulfate [extracellular space] <=> sulfate [periplasm]

1013. sulfate transport in via proton symport, periplasmatic (SO4t2pp)
   H+ [periplasm] + sulfate [periplasm] <=> H+ [cytosol] + sulfate [cytosol]

1014. sulfate transport via ABC system, periplasmatic (SULabcpp), EC 3.6.3.25
   ATP [cytosol] + H2O [cytosol] + sulfate [periplasm] => ADP [cytosol] + H+ [cytosol] + phosphate [cytosol] + sulfate [cytosol]

1015. Spermidine diffusion extracellular to periplasm (SPMDtex)
   Spermidine [extracellular space] <=> Spermidine [periplasm]

1016. spermidine transport via ABC system, periplasmatic (SPMDabcpp), EC 3.6.3.31
   ATP [cytosol] + H2O [cytosol] + Spermidine [periplasm] => ADP [cytosol] + H+ [cytosol] + phosphate [cytosol] + Spermidine [cytosol]

1017. Sulfinpyrazone Glucuronide diffusion extracellular to periplasm (SPZ_GLCtex)
   Sulfinpyrazone Glucuronide [extracellular space] <=> Sulfinpyrazone Glucuronide [periplasm]

1018. Glucuronate transport in via proton symport Sulfinpyrazone Glucuronide, periplasmatic (SPZ_GLCt2pp)
   H+ [periplasm] + Sulfinpyrazone Glucuronide [periplasm] => H+ [cytosol] + Sulfinpyrazone Glucuronide [cytosol]

1019. Sulfinpyrazone Sulfone Glucuronide diffusion extracellular to periplasm (SPZ_SFN_GLCtex)
   Sulfinpyrazone Sulfone Glucuronide [extracellular space] <=> Sulfinpyrazone Sulfone Glucuronide [periplasm]

1020. Glucuronate transport in via proton symport Sulfinpyrazone Sulfone Glucuronide, periplasmatic (SPZ_SFN_GLCt2pp)
   H+ [periplasm] + Sulfinpyrazone Sulfone Glucuronide [periplasm] => H+ [cytosol] + Sulfinpyrazone Sulfone Glucuronide [cytosol]

1021. beta-glucuronidase reaction product export Sulfinpyrazone Sulfone, periplasmatic (SPZ_SFNtepp)
   Sulfinpyrazone Sulfone [cytosol] => Sulfinpyrazone Sulfone [periplasm]

1022. Sulfinpyrazone Sulfone diffusion extracellular to periplasm (SPZ_SFNtex)
   Sulfinpyrazone Sulfone [extracellular space] <=> Sulfinpyrazone Sulfone [periplasm]

1023. beta-glucuronidase reaction product export Sulfinpyrazone, periplasmatic (SPZtepp)
   Sulfinpyrazone [cytosol] => Sulfinpyrazone [periplasm]

1024. Sulfinpyrazone diffusion extracellular to periplasm (SPZtex)
   Sulfinpyrazone [extracellular space] <=> Sulfinpyrazone [periplasm]

1025. Sitagliptin M3 (Ether Glucuronide Conjugate Of A Hydroxylated Derivative) diffusion extracellular to periplasm (STG_M3tex)
   Sitagliptin M3 (Ether Glucuronide Conjugate Of A Hydroxylated Derivative) [extracellular space] <=> Sitagliptin M3 (Ether Glucuronide Conjugate Of A Hydroxylated Derivative) [periplasm]

1026. Glucuronate transport in via proton symport Sitagliptin M3 (Ether Glucuronide Conjugate Of A Hydroxylated Derivative), periplasm... <Preview truncated at 128 characters> (STG_M3t2pp)
   H+ [periplasm] + Sitagliptin M3 (Ether Glucuronide Conjugate Of A Hydroxylated Derivative) [periplasm] => H+ [cytosol] + Sitagliptin M3 (Ether Glucuronide Conjugate Of A Hydroxylated Derivative) [cytosol]

1027. Sitagliptin M4 (N-Carbomyl Glucuronide Conjugate) diffusion extracellular to periplasm (STG_M4tex)
   Sitagliptin M4 (N-Carbomyl Glucuronide Conjugate) [extracellular space] <=> Sitagliptin M4 (N-Carbomyl Glucuronide Conjugate) [periplasm]

1028. Glucuronate transport in via proton symport Sitagliptin M4 (N-Carbomyl Glucuronide Conjugate), periplasmatic (STG_M4t2pp)
   H+ [periplasm] + Sitagliptin M4 (N-Carbomyl Glucuronide Conjugate) [periplasm] => H+ [cytosol] + Sitagliptin M4 (N-Carbomyl Glucuronide Conjugate) [cytosol]

1029. beta-glucuronidase reaction product export Sitagliptin, periplasmatic (STGtepp)
   Sitagliptin [cytosol] => Sitagliptin [periplasm]

1030. Sitagliptin diffusion extracellular to periplasm (STGtex)
   Sitagliptin [extracellular space] <=> Sitagliptin [periplasm]

1031. Stachyose diffusion extracellular to periplasm (STYStex)
   Stachyose [extracellular space] <=> Stachyose [periplasm]

1032. stachyose transport via ABC system (import), periplasmatic (STYSabcpp)
   ATP [cytosol] + H2O [cytosol] + Stachyose [periplasm] => ADP [cytosol] + H+ [cytosol] + phosphate [cytosol] + Stachyose [cytosol]

1033. Sucrose diffusion extracellular to periplasm (SUCRtex)
   Sucrose [extracellular space] <=> Sucrose [periplasm]

1034. sucrose transport via PEP:Pyr PTS, periplasmatic (SUCptspp)
   Phosphoenolpyruvate [cytosol] + Sucrose [periplasm] => Pyruvate [cytosol] + Sucrose 6-phosphate [cytosol]

1035. sulfoacetate diffusion extracellular to periplasm (SULFACtex)
   sulfoacetate [extracellular space] <=> sulfoacetate [periplasm]

1036. sulfoacetate transport via ABC system, periplasmatic (SULFACabcpp)
   ATP [cytosol] + H2O [cytosol] + sulfoacetate [periplasm] => ADP [cytosol] + H+ [cytosol] + phosphate [cytosol] + sulfoacetate [cytosol]

1037. S-4-Hydroxywarfarin Glucuronate diffusion extracellular to periplasm (S_4OH_WARF_GLCtex)
   S-4-Hydroxywarfarin Glucuronate [extracellular space] <=> S-4-Hydroxywarfarin Glucuronate [periplasm]

1038. Glucuronate transport in via proton symport S-4-Hydroxywarfarin Glucuronate, periplasmatic (S_4OH_WARF_GLCt2pp)
   S-4-Hydroxywarfarin Glucuronate [periplasm] + H+ [periplasm] => S-4-Hydroxywarfarin Glucuronate [cytosol] + H+ [cytosol]

1039. beta-glucuronidase reaction product export S-4-Hydroxywarfarin, periplasmatic (S_4OH_WARFtepp)
   S-4-Hydroxywarfarin [cytosol] => S-4-Hydroxywarfarin [periplasm]

1040. S-4-Hydroxywarfarin diffusion extracellular to periplasm (S_4OH_WARFtex)
   S-4-Hydroxywarfarin [extracellular space] <=> S-4-Hydroxywarfarin [periplasm]

1041. S-6-Hydroxywarfarin Glucuronate diffusion extracellular to periplasm (S_6OH_WARF_GLCtex)
   S-6-Hydroxywarfarin Glucuronate [extracellular space] <=> S-6-Hydroxywarfarin Glucuronate [periplasm]

1042. Glucuronate transport in via proton symport S-6-Hydroxywarfarin Glucuronate, periplasmatic (S_6OH_WARF_GLCt2pp)
   S-6-Hydroxywarfarin Glucuronate [periplasm] + H+ [periplasm] => S-6-Hydroxywarfarin Glucuronate [cytosol] + H+ [cytosol]

1043. beta-glucuronidase reaction product export S-6-Hydroxywarfarin, periplasmatic (S_6OH_WARFtepp)
   S-6-Hydroxywarfarin [cytosol] => S-6-Hydroxywarfarin [periplasm]

1044. S-6-Hydroxywarfarin diffusion extracellular to periplasm (S_6OH_WARFtex)
   S-6-Hydroxywarfarin [extracellular space] <=> S-6-Hydroxywarfarin [periplasm]

1045. D-Tagaturonate diffusion extracellular to periplasm (TAGURtex)
   D-Tagaturonate [extracellular space] <=> D-Tagaturonate [periplasm]

1046. D-Tagaturonate transport via ABC system, periplasmatic (TAGURabcpp)
   ATP [cytosol] + H2O [cytosol] + D-Tagaturonate [periplasm] => ADP [cytosol] + H+ [cytosol] + phosphate [cytosol] + D-Tagaturonate [cytosol]

1047. N-(2-Methyl-3-Chlorophenyl)-Anthranilic Acid diffusion extracellular to periplasm (TATtex)
   N-(2-Methyl-3-Chlorophenyl)-Anthranilic Acid [extracellular space] <=> N-(2-Methyl-3-Chlorophenyl)-Anthranilic Acid [periplasm]

1048. Glucuronate transport in via proton symport N-(2-Methyl-3-Chlorophenyl)-Anthranilic Acid, periplasmatic (TATt2pp)
   H+ [periplasm] + N-(2-Methyl-3-Chlorophenyl)-Anthranilic Acid [periplasm] => H+ [cytosol] + N-(2-Methyl-3-Chlorophenyl)-Anthranilic Acid [cytosol]

1049. Taurine diffusion extracellular to periplasm (TAURtex)
   Taurine [extracellular space] <=> Taurine [periplasm]

1050. taurine transport via ABC system, periplasmatic (TAURabcpp), EC 3.6.3.36
   ATP [cytosol] + H2O [cytosol] + Taurine [periplasm] => ADP [cytosol] + H+ [cytosol] + phosphate [cytosol] + Taurine [cytosol]

1051. Taurocholate diffusion extracellular to periplasm (TCHOLAtex)
   taurocholate [extracellular space] <=> taurocholate [periplasm]

1052. taurochenodeoxycholate diffusion extracellular to periplasm (TDCHOLAtex)
   taurochenodeoxycholate [extracellular space] <=> taurochenodeoxycholate [periplasm]

1053. Taurodeoxycholic acid diffusion extracellular to periplasm (TDECHOLAtex)
   Taurodeoxycholic acid [extracellular space] <=> Taurodeoxycholic acid [periplasm]

1054. Troglitazone Glucuronide diffusion extracellular to periplasm (TGZ_GLCtex)
   Troglitazone Glucuronide [extracellular space] <=> Troglitazone Glucuronide [periplasm]

1055. Glucuronate transport in via proton symport Troglitazone Glucuronide, periplasmatic (TGZ_GLCt2pp)
   H+ [periplasm] + Troglitazone Glucuronide [periplasm] => H+ [cytosol] + Troglitazone Glucuronide [cytosol]

1056. beta-glucuronidase reaction product export Troglitazone, periplasmatic (TGZtepp)
   Troglitazone [cytosol] => Troglitazone [periplasm]

1057. Troglitazone diffusion extracellular to periplasm (TGZtex)
   Troglitazone [extracellular space] <=> Troglitazone [periplasm]

1058. Tetrahydrofolate secretion, periplasmatic (THFtepp)
   5,6,7,8-Tetrahydrofolate [cytosol] => 5,6,7,8-Tetrahydrofolate [periplasm]

1059. 5,6,7,8-Tetrahydrofolate diffusion extracellular to periplasm (THFtex)
   5,6,7,8-Tetrahydrofolate [extracellular space] <=> 5,6,7,8-Tetrahydrofolate [periplasm]

1060. Thiamin diffusion extracellular to periplasm (THMtex)
   Thiamin [extracellular space] <=> Thiamin [periplasm]

1061. thiamine transport via ABC system, periplasmatic (THMabcpp)
   ATP [cytosol] + H2O [cytosol] + Thiamin [periplasm] => ADP [cytosol] + H+ [cytosol] + phosphate [cytosol] + Thiamin [cytosol]

1062. Thiamine export via diffusion, periplasmatic (THMtepp)
   Thiamin [cytosol] => Thiamin [periplasm]

1063. L-threonine diffusion extracellular to periplasm (THR_Ltex)
   L-threonine [extracellular space] <=> L-threonine [periplasm]

1064. L-threonine reversible transport via proton symport, periplasmatic (THRt2rpp)
   H+ [periplasm] + L-threonine [periplasm] <=> H+ [cytosol] + L-threonine [cytosol]

1065. beta-glucuronidase reaction product export thiomethyl-sulphoxide-conjugate-acetaminophen, periplasmatic (THSACMPtepp)
   thiomethyl-sulphoxide-conjugate-acetaminophen [cytosol] => thiomethyl-sulphoxide-conjugate-acetaminophen [periplasm]

1066. thiomethyl-sulphoxide-conjugate-acetaminophen diffusion extracellular to periplasm (THSACMPtex)
   thiomethyl-sulphoxide-conjugate-acetaminophen [extracellular space] <=> thiomethyl-sulphoxide-conjugate-acetaminophen [periplasm]

1067. Thymidine diffusion extracellular to periplasm (THYMDtex)
   Thymidine [extracellular space] <=> Thymidine [periplasm]

1068. Thymidine Transport in via Proton Symport Reversible, periplasmatic (THMDt2rpp)
   H+ [periplasm] + Thymidine [periplasm] <=> H+ [cytosol] + Thymidine [cytosol]

1069. Thymidine Transport in via Sodium Symport, periplasmatic (THMDt4pp)
   Sodium [periplasm] + Thymidine [periplasm] => Sodium [cytosol] + Thymidine [cytosol]

1070. beta-glucuronidase reaction product export Tolfenamic Acid 1A, periplasmatic (TLF_A_1Atepp)
   Tolfenamic Acid 1A [cytosol] => Tolfenamic Acid 1A [periplasm]

1071. Tolfenamic Acid 1A diffusion extracellular to periplasm (TLF_A_1Atex)
   Tolfenamic Acid 1A [extracellular space] <=> Tolfenamic Acid 1A [periplasm]

1072. beta-glucuronidase reaction product export Tolfenamic Acid 1B, periplasmatic (TLF_A_1Btepp)
   Tolfenamic Acid 1B [cytosol] => Tolfenamic Acid 1B [periplasm]

1073. Tolfenamic Acid 1B diffusion extracellular to periplasm (TLF_A_1Btex)
   Tolfenamic Acid 1B [extracellular space] <=> Tolfenamic Acid 1B [periplasm]

1074. beta-glucuronidase reaction product export Tolfenamic Acid 1X, periplasmatic (TLF_A_1Xtepp)
   Tolfenamic Acid 1X [cytosol] => Tolfenamic Acid 1X [periplasm]

1075. Tolfenamic Acid 1X diffusion extracellular to periplasm (TLF_A_1Xtex)
   Tolfenamic Acid 1X [extracellular space] <=> Tolfenamic Acid 1X [periplasm]

1076. beta-glucuronidase reaction product export Tolfenamic Acid 2A, periplasmatic (TLF_A_2Atepp)
   Tolfenamic Acid 2A [cytosol] => Tolfenamic Acid 2A [periplasm]

1077. Tolfenamic Acid 2A diffusion extracellular to periplasm (TLF_A_2Atex)
   Tolfenamic Acid 2A [extracellular space] <=> Tolfenamic Acid 2A [periplasm]

1078. beta-glucuronidase reaction product export Tolfenamic Acid 2, periplasmatic (TLF_A_2tepp)
   Tolfenamic Acid 2 [cytosol] => Tolfenamic Acid 2 [periplasm]

1079. Tolfenamic Acid 2 diffusion extracellular to periplasm (TLF_A_2tex)
   Tolfenamic Acid 2 [extracellular space] <=> Tolfenamic Acid 2 [periplasm]

1080. beta-glucuronidase reaction product export Tolfenamic Acid 3, periplasmatic (TLF_A_3tepp)
   Tolfenamic Acid 3 [cytosol] => Tolfenamic Acid 3 [periplasm]

1081. Tolfenamic Acid 3 diffusion extracellular to periplasm (TLF_A_3tex)
   Tolfenamic Acid 3 [extracellular space] <=> Tolfenamic Acid 3 [periplasm]

1082. beta-glucuronidase reaction product export Tolfenamic Acid 4, periplasmatic (TLF_A_4tepp)
   Tolfenamic Acid 4 [cytosol] => Tolfenamic Acid 4 [periplasm]

1083. Tolfenamic Acid 4 diffusion extracellular to periplasm (TLF_A_4tex)
   Tolfenamic Acid 4 [extracellular space] <=> Tolfenamic Acid 4 [periplasm]

1084. N-(2-Hydroxymethyl-3-Chlorophenyl)-Anthranilic Acid  diffusion extracellular to periplasm (TLF_A_M1tex)
   N-(2-Hydroxymethyl-3-Chlorophenyl)-Anthranilic Acid [extracellular space] <=> N-(2-Hydroxymethyl-3-Chlorophenyl)-Anthranilic Acid [periplasm]

1085. Glucuronate transport in via proton symport N-(2-Hydroxymethyl-3-Chlorophenyl)-Anthranilic Acid, periplasmatic (TLF_A_M1t2pp)
   H+ [periplasm] + N-(2-Hydroxymethyl-3-Chlorophenyl)-Anthranilic Acid [periplasm] => H+ [cytosol] + N-(2-Hydroxymethyl-3-Chlorophenyl)-Anthranilic Acid [cytosol]

1086. N-(2-Hydroxymethyl-3-Chloro-4-Hydroxyphenyl)-Anthranilic Acid  diffusion extracellular to periplasm (TLF_A_M2tex)
   N-(2-Hydroxymethyl-3-Chloro-4-Hydroxyphenyl)-Anthranilic Acid [extracellular space] <=> N-(2-Hydroxymethyl-3-Chloro-4-Hydroxyphenyl)-Anthranilic Acid [periplasm]

1087. Glucuronate transport in via proton symport N-(2-Hydroxymethyl-3-Chloro-4-Hydroxyphenyl)-Anthranilic Acid, periplasmatic (TLF_A_M2t2pp)
   H+ [periplasm] + N-(2-Hydroxymethyl-3-Chloro-4-Hydroxyphenyl)-Anthranilic Acid [periplasm] => H+ [cytosol] + N-(2-Hydroxymethyl-3-Chloro-4-Hydroxyphenyl)-Anthranilic Acid [cytosol]

1088. N-(2-Formyl-3-Chlorophenyl) Anthranilic Acid  diffusion extracellular to periplasm (TLF_A_M3tex)
   N-(2-Formyl-3-Chlorophenyl) Anthranilic Acid [extracellular space] <=> N-(2-Formyl-3-Chlorophenyl) Anthranilic Acid [periplasm]

1089. Glucuronate transport in via proton symport N-(2-Formyl-3-Chlorophenyl) Anthranilic Acid, periplasmatic (TLF_A_M3t2pp)
   H+ [periplasm] + N-(2-Formyl-3-Chlorophenyl) Anthranilic Acid [periplasm] => H+ [cytosol] + N-(2-Formyl-3-Chlorophenyl) Anthranilic Acid [cytosol]

1090. Tolfenamic Acid M4A diffusion extracellular to periplasm (TLF_A_M4Atex)
   Tolfenamic Acid M4A [extracellular space] <=> Tolfenamic Acid M4A [periplasm]

1091. Glucuronate transport in via proton symport Tolfenamic Acid M4A, periplasmatic (TLF_A_M4At2pp)
   H+ [periplasm] + Tolfenamic Acid M4A [periplasm] => H+ [cytosol] + Tolfenamic Acid M4A [cytosol]

1092. N-(2-Methyl-3- Chloro-4-Hydroxyphenyl)-Anthranilic Acid  diffusion extracellular to periplasm (TLF_A_M4tex)
   N-(2-Methyl-3- Chloro-4-Hydroxyphenyl)-Anthranilic Acid [extracellular space] <=> N-(2-Methyl-3- Chloro-4-Hydroxyphenyl)-Anthranilic Acid [periplasm]

1093. Glucuronate transport in via proton symport N-(2-Methyl-3- Chloro-4-Hydroxyphenyl)-Anthranilic Acid, periplasmatic (TLF_A_M4t2pp)
   H+ [periplasm] + N-(2-Methyl-3- Chloro-4-Hydroxyphenyl)-Anthranilic Acid [periplasm] => H+ [cytosol] + N-(2-Methyl-3- Chloro-4-Hydroxyphenyl)-Anthranilic Acid [cytosol]

1094. Tolfenamic Acid M5A diffusion extracellular to periplasm (TLF_A_M5Atex)
   Tolfenamic Acid M5A [extracellular space] <=> Tolfenamic Acid M5A [periplasm]

1095. Glucuronate transport in via proton symport Tolfenamic Acid M5A, periplasmatic (TLF_A_M5At2pp)
   H+ [periplasm] + Tolfenamic Acid M5A [periplasm] => H+ [cytosol] + Tolfenamic Acid M5A [cytosol]

1096. Tolfenamic Acid M5B diffusion extracellular to periplasm (TLF_A_M5Btex)
   Tolfenamic Acid M5B [extracellular space] <=> Tolfenamic Acid M5B [periplasm]

1097. Glucuronate transport in via proton symport Tolfenamic Acid M5B, periplasmatic (TLF_A_M5Bt2pp)
   H+ [periplasm] + Tolfenamic Acid M5B [periplasm] => H+ [cytosol] + Tolfenamic Acid M5B [cytosol]

1098. N-(2-Methyl-3-Chloro-5-Hydroxyphenyl)-Anthranilic Acid  diffusion extracellular to periplasm (TLF_A_M5tex)
   N-(2-Methyl-3-Chloro-5-Hydroxyphenyl)-Anthranilic Acid [extracellular space] <=> N-(2-Methyl-3-Chloro-5-Hydroxyphenyl)-Anthranilic Acid [periplasm]

1099. Glucuronate transport in via proton symport N-(2-Methyl-3-Chloro-5-Hydroxyphenyl)-Anthranilic Acid, periplasmatic (TLF_A_M5t2pp)
   H+ [periplasm] + N-(2-Methyl-3-Chloro-5-Hydroxyphenyl)-Anthranilic Acid [periplasm] => H+ [cytosol] + N-(2-Methyl-3-Chloro-5-Hydroxyphenyl)-Anthranilic Acid [cytosol]

1100. beta-glucuronidase reaction product export N-(2-Methyl-3-Chloro-5-Hydroxyphenyl)-Anthranilic Acid, periplasmatic (TLF_A_M5tepp)
   N-(2-Methyl-3-Chloro-5-Hydroxyphenyl)-Anthranilic Acid [cytosol] => N-(2-Methyl-3-Chloro-5-Hydroxyphenyl)-Anthranilic Acid [periplasm]

1101. N-(2-Carboxy-3-Chlorophenyl)-Anthranilic Acid  diffusion extracellular to periplasm (TLF_A_M6tex)
   N-(2-Carboxy-3-Chlorophenyl)-Anthranilic Acid [extracellular space] <=> N-(2-Carboxy-3-Chlorophenyl)-Anthranilic Acid [periplasm]

1102. Glucuronate transport in via proton symport N-(2-Carboxy-3-Chlorophenyl)-Anthranilic Acid, periplasmatic (TLF_A_M6t2pp)
   H+ [periplasm] + N-(2-Carboxy-3-Chlorophenyl)-Anthranilic Acid [periplasm] => H+ [cytosol] + N-(2-Carboxy-3-Chlorophenyl)-Anthranilic Acid [cytosol]

1103. N-(2-Methyl-3-Chloro-4-Metoxyphenyl)-Anthranilic Acid  diffusion extracellular to periplasm (TLF_A_M9tex)
   N-(2-Methyl-3-Chloro-4-Metoxyphenyl)-Anthranilic Acid [extracellular space] <=> N-(2-Methyl-3-Chloro-4-Metoxyphenyl)-Anthranilic Acid [periplasm]

1104. Glucuronate transport in via proton symport N-(2-Methyl-3-Chloro-4-Metoxyphenyl)-Anthranilic Acid, periplasmatic (TLF_A_M9t2pp)
   H+ [periplasm] + N-(2-Methyl-3-Chloro-4-Metoxyphenyl)-Anthranilic Acid [periplasm] => H+ [cytosol] + N-(2-Methyl-3-Chloro-4-Metoxyphenyl)-Anthranilic Acid [cytosol]

1105. beta-glucuronidase reaction product export Tolfenamic Acid, periplasmatic (TLF_Atepp)
   Tolfenamic Acid [cytosol] => Tolfenamic Acid [periplasm]

1106. Tolfenamic Acid diffusion extracellular to periplasm (TLF_Atex)
   Tolfenamic Acid [extracellular space] <=> Tolfenamic Acid [periplasm]

1107. Telmisartan Glucuronide diffusion extracellular to periplasm (TLMS_GLCtex)
   Telmisartan Glucuronide [extracellular space] <=> Telmisartan Glucuronide [periplasm]

1108. Glucuronate transport in via proton symport Telmisartan Glucuronide, periplasmatic (TLMS_GLCt2pp)
   H+ [periplasm] + Telmisartan Glucuronide [periplasm] => H+ [cytosol] + Telmisartan Glucuronide [cytosol]

1109. beta-glucuronidase reaction product export Telmisartan, periplasmatic (TLMStepp)
   Telmisartan [cytosol] => Telmisartan [periplasm]

1110. Telmisartan diffusion extracellular to periplasm (TLMStex)
   Telmisartan [extracellular space] <=> Telmisartan [periplasm]

1111. beta-glucuronidase reaction product export thiomethyl-conjugate-acetaminophen, periplasmatic (TMACMPtepp)
   thiomethyl-conjugate-acetaminophen [cytosol] => thiomethyl-conjugate-acetaminophen [periplasm]

1112. thiomethyl-conjugate-acetaminophen diffusion extracellular to periplasm (TMACMPtex)
   thiomethyl-conjugate-acetaminophen [extracellular space] <=> thiomethyl-conjugate-acetaminophen [periplasm]

1113. Trimethylamine N-oxide diffusion extracellular to periplasm (TMAOtex)
   Trimethylamine N-oxide [extracellular space] <=> Trimethylamine N-oxide [periplasm]

1114. trimethylamine diffusion extracellular to periplasm (TMAtex)
   trimethylamine [extracellular space] <=> trimethylamine [periplasm]

1115. Tolcapone N-Acetyl Amino Glucuronide diffusion extracellular to periplasm (TOLCP_AC_GLCtex)
   Tolcapone N-Acetyl Amino Glucuronide [extracellular space] <=> Tolcapone N-Acetyl Amino Glucuronide [periplasm]

1116. Glucuronate transport in via proton symport Tolcapone N-Acetyl Amino Glucuronide, periplasmatic (TOLCP_AC_GLCt2pp)
   H+ [periplasm] + Tolcapone N-Acetyl Amino Glucuronide [periplasm] => H+ [cytosol] + Tolcapone N-Acetyl Amino Glucuronide [cytosol]

1117. beta-glucuronidase reaction product export Tolcapone N-Acetyl Amino Metabolite, periplasmatic (TOLCP_ACtepp)
   Tolcapone N-Acetyl Amino Metabolite [cytosol] => Tolcapone N-Acetyl Amino Metabolite [periplasm]

1118. Tolcapone N-Acetyl Amino Metabolite diffusion extracellular to periplasm (TOLCP_ACtex)
   Tolcapone N-Acetyl Amino Metabolite [extracellular space] <=> Tolcapone N-Acetyl Amino Metabolite [periplasm]

1119. Tolcapone Amine Glucuronide diffusion extracellular to periplasm (TOLCP_AM_GLCtex)
   Tolcapone Amine Glucuronide [extracellular space] <=> Tolcapone Amine Glucuronide [periplasm]

1120. Glucuronate transport in via proton symport Tolcapone Amine Glucuronide, periplasmatic (TOLCP_AM_GLCt2pp)
   H+ [periplasm] + Tolcapone Amine Glucuronide [periplasm] => H+ [cytosol] + Tolcapone Amine Glucuronide [cytosol]

1121. beta-glucuronidase reaction product export Tolcapone Amine Derivative, periplasmatic (TOLCP_AMtepp)
   Tolcapone Amine Derivative [cytosol] => Tolcapone Amine Derivative [periplasm]

1122. Tolcapone Amine Derivative diffusion extracellular to periplasm (TOLCP_AMtex)
   Tolcapone Amine Derivative [extracellular space] <=> Tolcapone Amine Derivative [periplasm]

1123. Tolcapone 3-Beta-D-Glucuronide diffusion extracellular to periplasm (TOLCP_GLCtex)
   Tolcapone 3-Beta-D-Glucuronide [extracellular space] <=> Tolcapone 3-Beta-D-Glucuronide [periplasm]

1124. Glucuronate transport in via proton symport Tolcapone 3-Beta-D-Glucuronide, periplasmatic (TOLCP_GLCt2pp)
   H+ [periplasm] + Tolcapone 3-Beta-D-Glucuronide [periplasm] => H+ [cytosol] + Tolcapone 3-Beta-D-Glucuronide [cytosol]

1125. beta-glucuronidase reaction product export Tolcapone?Ñ?è, periplasmatic (TOLCPtepp)
   Tolcapone [cytosol] => Tolcapone [periplasm]

1126. Tolcapone?Ñ?è diffusion extracellular to periplasm (TOLCPtex)
   Tolcapone [extracellular space] <=> Tolcapone [periplasm]

1127. beta-glucuronidase reaction product export Tempol Hydroxylamine, periplasmatic (TPNOHtepp)
   Tempol Hydroxylamine [cytosol] => Tempol Hydroxylamine [periplasm]

1128. Tempol Hydroxylamine diffusion extracellular to periplasm (TPNOHtex)
   Tempol Hydroxylamine [extracellular space] <=> Tempol Hydroxylamine [periplasm]

1129. Tempol 1-O-Glucuronide And 4-O-Glucoside diffusion extracellular to periplasm (TPNO_1GLC_4Gtex)
   Tempol 1-O-Glucuronide And 4-O-Glucoside [extracellular space] <=> Tempol 1-O-Glucuronide And 4-O-Glucoside [periplasm]

1130. Glucuronate transport in via proton symport Tempol 1-O-Glucuronide And 4-O-Glucoside, periplasmatic (TPNO_1GLC_4Gt2pp)
   H+ [periplasm] + Tempol 1-O-Glucuronide And 4-O-Glucoside [periplasm] => H+ [cytosol] + Tempol 1-O-Glucuronide And 4-O-Glucoside [cytosol]

1131. Tempol 4-O-Glucuronide diffusion extracellular to periplasm (TPNO_4GLCtex)
   Tempol 4-O-Glucuronide [extracellular space] <=> Tempol 4-O-Glucuronide [periplasm]

1132. Glucuronate transport in via proton symport Tempol 4-O-Glucuronide, periplasmatic (TPNO_4GLCt2pp)
   H+ [periplasm] + Tempol 4-O-Glucuronide [periplasm] => H+ [cytosol] + Tempol 4-O-Glucuronide [cytosol]

1133. beta-glucuronidase reaction product export Tempol 4-O-Glucoside, periplasmatic (TPNO_4Gtepp)
   Tempol 4-O-Glucoside [cytosol] => Tempol 4-O-Glucoside [periplasm]

1134. Tempol 4-O-Glucoside diffusion extracellular to periplasm (TPNO_4Gtex)
   Tempol 4-O-Glucoside [extracellular space] <=> Tempol 4-O-Glucoside [periplasm]

1135. Trehalose diffusion extracellular to periplasm (TREtex)
   Trehalose [extracellular space] <=> Trehalose [periplasm]

1136. trehalose transport via PEP:Pyr PTS, periplasmatic (TREptspp), EC 2.7.1.69
   Phosphoenolpyruvate [cytosol] + Trehalose [periplasm] => Pyruvate [cytosol] + alpha,alpha-Trehalose 6-phosphate [cytosol]

1137. L-tryptophan diffusion extracellular to periplasm (TRP_Ltex)
   L-tryptophan [extracellular space] <=> L-tryptophan [periplasm]

1138. L-tryptophan reversible transport via proton symport, periplasmatic (TRPt2rpp)
   H+ [periplasm] + L-tryptophan [periplasm] <=> H+ [cytosol] + L-tryptophan [cytosol]

1139. thiomethyl-sulphoxide-acetaminophen-glucuronide diffusion extracellular to periplasm (TSACMGLUCtex)
   thiomethyl-sulphoxide-acetaminophen-glucuronide [extracellular space] <=> thiomethyl-sulphoxide-acetaminophen-glucuronide [periplasm]

1140. Glucuronate transport in via proton symport thiomethyl-sulphoxide-acetaminophen-glucuronide, periplasmatic (TSACMGLUCt2pp)
   H+ [periplasm] + thiomethyl-sulphoxide-acetaminophen-glucuronide [periplasm] => H+ [cytosol] + thiomethyl-sulphoxide-acetaminophen-glucuronide [cytosol]

1141. thiosulfate(2-) diffusion extracellular to periplasm (TSULtex)
   thiosulfate(2-) [extracellular space] <=> thiosulfate(2-) [periplasm]

1142. thiosulfate transport via ABC system, periplasmatic (TSULabcpp), EC 3.6.3.25
   ATP [cytosol] + H2O [cytosol] + thiosulfate(2-) [periplasm] => ADP [cytosol] + H+ [cytosol] + phosphate [cytosol] + thiosulfate(2-) [cytosol]

1143. tetradecanoate (n-C14:0) diffusion extracellular to periplasm (TTDCAtex)
   tetradecanoate (n-C14:0) [extracellular space] <=> tetradecanoate (n-C14:0) [periplasm]

1144. Tetradecanoate transport via proton symport, periplasmatic (TTDCAt2pp)
   H+ [periplasm] + tetradecanoate (n-C14:0) [periplasm] => H+ [cytosol] + tetradecanoate (n-C14:0) [cytosol]

1145. L-tyrosine diffusion extracellular to periplasm (TYR_Ltex)
   L-tyrosine [extracellular space] <=> L-tyrosine [periplasm]

1146. L-tyrosine reversible transport via proton symport, periplasmatic (TYRt2rpp)
   H+ [periplasm] + L-tyrosine [periplasm] <=> H+ [cytosol] + L-tyrosine [cytosol]

1147. uracil diffusion extracellular to periplasm (URAtex)
   uracil [extracellular space] <=> uracil [periplasm]

1148. uracil transport in via proton symport, periplasmatic (URAt2pp)
   H+ [periplasm] + uracil [periplasm] => H+ [cytosol] + uracil [cytosol]

1149. Uridine diffusion extracellular to periplasm (URItex)
   Uridine [extracellular space] <=> Uridine [periplasm]

1150. Uridine Transport in via Proton Symport Reversible, periplasmatic (URIt2rpp)
   H+ [periplasm] + Uridine [periplasm] <=> H+ [cytosol] + Uridine [cytosol]

1151. Uridine Transport in via Sodium Symport, periplasmatic (URIt4pp)
   Sodium [periplasm] + Uridine [periplasm] => Sodium [cytosol] + Uridine [cytosol]

1152. L-valine diffusion extracellular to periplasm (VAL_Ltex)
   L-valine [extracellular space] <=> L-valine [periplasm]

1153. L-valine transport via ABC system, periplasmatic (VALabcpp)
   ATP [cytosol] + H2O [cytosol] + L-valine [periplasm] => ADP [cytosol] + H+ [cytosol] + phosphate [cytosol] + L-valine [cytosol]

1154. L-valine reversible transport via proton symport, periplasmatic (VALt2rpp)
   H+ [periplasm] + L-valine [periplasm] <=> H+ [cytosol] + L-valine [cytosol]

1155. L-Valine Transport in via Sodium Symport, periplasmatic (VALt4pp)
   Sodium [periplasm] + L-valine [periplasm] => Sodium [cytosol] + L-valine [cytosol]

1156. Xanthine diffusion extracellular to periplasm (XANtex)
   Xanthine [extracellular space] <=> Xanthine [periplasm]

1157. xanthine transport in via proton symport, periplasmatic (XANt2pp)
   H+ [periplasm] + Xanthine [periplasm] => H+ [cytosol] + Xanthine [cytosol]

1158. aldehydo-D-xylose diffusion extracellular to periplasm (XYL_Dtex)
   aldehydo-D-xylose [extracellular space] <=> aldehydo-D-xylose [periplasm]

1159. D-xylose transport via ABC system, periplasmatic (XYLabcpp)
   ATP [cytosol] + H2O [cytosol] + aldehydo-D-xylose [periplasm] => ADP [cytosol] + H+ [cytosol] + phosphate [cytosol] + aldehydo-D-xylose [cytosol]

1160. D-Xylose Reversible Transport, periplasmatic (XYLtpp)
   aldehydo-D-xylose [periplasm] <=> aldehydo-D-xylose [cytosol]

1161. Zinc diffusion extracellular to periplasm (ZN2tex)
   Zinc [extracellular space] <=> Zinc [periplasm]

1162. zinc transport via ABC system, periplasmatic (ZNabcpp), EC 3.6.3.5
   ATP [cytosol] + H2O [cytosol] + Zinc [periplasm] => ADP [cytosol] + H+ [cytosol] + phosphate [cytosol] + Zinc [cytosol]